One subsystem of SRR9220542.asm1 (Gibbons-Lab/2021_microbiome_course_data), a genome-scale metabolic model of an organism or community that the file does not name: 6 reactions and 4 genes.
The model file names no subsystems; reactions are grouped by the subsystem or pathway that their identifiers have in BiGG, VMH, KEGG or MetaCyc, so a group may be only a fragment of its pathway.

- 2-C-methyl-D-erythritol 2,4-cyclodiphosphate + 2 Reduced ferredoxin → 2 Oxidized ferredoxin + H2O + Hmbpp c in the cytosol. HMEDS, encoded by k141_211_62.
- 2 H+ + Hmbpp c + NADH → H2O + Isopentenyl diphosphate + NAD+ in the cytosol. HMEDR, encoded by k141_26_82.
- Farnesyl diphosphate + 7 Isopentenyl diphosphate → All trans Decaprenyl diphosphate + 7 Diphosphate in the cytosol. Decaprenyl synthase (EC 2.5.1.91), encoded by k141_30_39 or k141_60_36.
- All trans Decaprenyl diphosphate + Isopentenyl diphosphate + H+ → Diphosphate + Undecaprenyl diphosphate in the cytosol. Undecaprenyl-diphosphate synthase, encoded by k141_30_39.
- Geranylgeranyl diphosphate + 7 Isopentenyl diphosphate + H+ → 7 Diphosphate + Undecaprenyl diphosphate in the cytosol. IPDPUDCT, encoded by k141_30_39.
- 2-C-methyl-D-erythritol 2,4-cyclodiphosphate + H+ → 1-hydroxy-2-methyl-2-(E)-butenyl 4-diphosphate + H2O in the cytosol. 2C-methyl-D-erythritol 2,4 cyclodiphosphate dehydratase, encoded by k141_211_62.

Genes: k141_30_39, k141_60_36, k141_26_82, k141_211_62

Subsystem: Polyprenyl Metabolism